One subsystem of SRR9274862.asm1 (Gibbons-Lab/2021_microbiome_course_data), a genome-scale metabolic model of an organism or community that the file does not name: 65 reactions and 12 genes.
The model file names no subsystems; reactions are grouped by the subsystem or pathway that their identifiers have in BiGG, VMH, KEGG or MetaCyc, so a group may be only a fragment of its pathway.

reaction | equation | compartment | EC | gene rule | PMID
3 hydroxyacyl CoA dehydratase  3 hydroxyheptanoyl CoA | H2O + Hep 2 enoyl CoA <-> 3 Hydroxyheptanoyl CoA | cytosol | - | k141_30_15 | -
3 hydroxyacyl CoA dehydrogenase   3 oxoheptaryl CoA | 3 Hydroxyheptanoyl CoA + NAD+ -> 3 oxoheptanoyl CoA + H+ + NADH | cytosol | - | k141_30_15 | -
3 hydroxyacyl CoA dehydratase  3 hydroxynonanoyl CoA | H2O + Nona 2 enoyl CoA <-> 3 Hydroxynonanoyl CoA | cytosol | - | k141_30_15 | -
3 hydroxyacyl CoA dehydrogenase  3 oxononaryl CoA | 3 Hydroxynonanoyl CoA + NAD+ -> 3 Oxononanoyl CoA + H+ + NADH | cytosol | - | k141_30_15 | -
3 hydroxyacyl CoA dehydratase  3 hydroxyphenyldecanoyl CoA | H2O + Phenyl deca 2 enoyl CoA <-> 3 Hydroxyphenyldecanoyl CoA | cytosol | - | k141_30_15 | -
3 hydroxyacyl CoA dehydrogenase  3 oxophenydecanoyl CoA | 3 Hydroxyphenyldecanoyl CoA + NAD+ -> 3 Oxophenyldecanoyl CoA + H+ + NADH | cytosol | - | k141_30_15 | -
3 hydroxyacyl CoA dehydratase  3 hydroxyphenylnonanoyl CoA | H2O + Phenyl nona 2 enoyl CoA <-> 3 Hydroxyphenylnonanoyl CoA | cytosol | - | k141_30_15 | -
3 hydroxyacyl CoA dehydrogenase  3 oxophenynonanoyl CoA | 3 Hydroxyphenylnonanoyl CoA + NAD+ -> 3 Oxophenylnonanoyl CoA + H+ + NADH | cytosol | - | k141_30_15 | -
3 hydroxyacyl CoA dehydratase  3 hydroxyphenyloctanoyl CoA | H2O + Phenyl octa 2 enoyl CoA <-> 3 Hydroxyphenyloctanoyl CoA | cytosol | - | k141_30_15 | -
3 hydroxyacyl CoA dehydrogenase  3 oxophenyoctanoyl CoA | 3 Hydroxyphenyloctanoyl CoA + NAD+ -> 3 Oxophenyloctanoyl CoA + H+ + NADH | cytosol | - | k141_30_15 | -
3 hydroxyacyl CoA dehydratase  3 hydroxyphenylheptanoyl CoA | H2O + Phenyl hepta 2 enoyl CoA <-> 3 Hydroxyphenylheptanoyl CoA | cytosol | - | k141_30_15 | -
3 hydroxyacyl CoA dehydrogenase  3 oxophenyheptanoyl CoA | 3 Hydroxyphenylheptanoyl CoA + NAD+ -> 3 Oxophenylheptanoyl CoA + H+ + NADH | cytosol | - | k141_30_15 | -
3 hydroxyacyl CoA dehydratase  3 hydroxyphenylhexanoyl CoA | H2O + Phenyl hexa 2 enoyl CoA <-> 3 Hydroxyphenylhexanoyl CoA | cytosol | - | k141_30_15 | -
3 hydroxyacyl CoA dehydrogenase  3 oxophenyhexanoyl CoA | 3 Hydroxyphenylhexanoyl CoA + NAD+ -> 3 Oxophenylhexanoyl CoA + H+ + NADH | cytosol | - | k141_30_15 | -
3 hydroxyacyl CoA dehydratase  3 hydroxyphenylpentanoyl CoA | H2O + Phenyl pent 2 enoyl CoA <-> 3 Hydroxyphenylpentanoyl CoA | cytosol | - | k141_30_15 | -
3 hydroxyacyl CoA dehydrogenase  3 oxophenypentanoyl CoA | 3 Hydroxyphenylpentanoyl CoA + NAD+ -> 3 Oxophenylpentanoyl CoA + H+ + NADH | cytosol | - | k141_30_15 | -
3 hydroxyacyl CoA dehydratase  3 hydroxyphenylbutyryl CoA | H2O + 4 Phenyl but 2 enoyl CoA <-> 3 Hydroxyphenylbutanoyl CoA | cytosol | - | k141_30_15 | -
3 hydroxyacyl CoA dehydrogenase  3 oxophenybutyryl CoA | 3 Hydroxyphenylbutanoyl CoA + NAD+ -> 3 Oxophenylbutanoyl CoA + H+ + NADH | cytosol | - | k141_30_15 | -
3 hydroxyacyl CoA dehydratase  3 hydroxy 6 acetylthiohexanoyl CoA | 6 acetylthiohex 2 enoyl CoA + H2O <-> 3 Hydroxy 6 acetylthiohexanoyl CoA | cytosol | - | k141_30_15 | -
3 hydroxyacyl CoA dehydrogenase  3 oxo 6acetylthiohexanoyl CoA | 3 Hydroxy 6 acetylthiohexanoyl CoA + NAD+ -> 3 Oxo 6 acetylthiohexanoyl CoA + H+ + NADH | cytosol | - | k141_30_15 | -
3 hydroxyacyl CoA dehydratase  3 hydroxy  7Z  tetradecenyl CoA | S 3 hydroxy 7Z tetradecenyl CoA <-> H2O + Trans cis tetradeca 2 7 dienoyl CoA | cytosol | - | k141_30_15 | -
Acyl CoA dehydrogenase  cis tetradec 7 enoyl CoA | FAD + Tetradecenoyl-CoA (n-C14:1CoA) <-> FADH2 + Trans cis tetradeca 2 7 dienoyl CoA | cytosol | - | - | -
3 hydroxyacyl CoA dehydratase  3 hydroxy  5Z  dodedecenyl CoA | S 3 hydroxy 5Z dodedecenyl CoA <-> Trans cis dodedeca 2 5 dienoyl CoA + H2O | cytosol | - | k141_30_15 | -
Acyl CoA dehydrogenase  cis dodedec 5 enoyl CoA  C121d5 | Cis dodedec 5 enoyl CoA + FAD + H+ <-> Trans cis dodedeca 2 5 dienoyl CoA + FADH2 | cytosol | - | - | -
3 hydroxyacyl CoA dehydratase  3 hydroxy  5Z  tetradecenyl CoA | 3-hydroxy-(5Z)-dodecenoyl-CoA <-> H2O + Trans cis tetradeca 2 5 dienoyl CoA | cytosol | - | k141_30_15 | -
3 hydroxyacyl CoA dehydratase  3 hydroxy  5Z 8Z  tetradec dienyl CoA | S 3 hydroxy 5Z 8Z tetradecedienyl CoA <-> H2O + Trans cis cis tetradec 2 5 8 trienoyl CoA | cytosol | - | k141_30_15 | -
3 hydroxyacyl CoA dehydratase  3 hydroxy  6Z  dodedecenyl CoA | S 3 hydroxy 6Z dodedecenyl CoA <-> Trans cis dodedec 2 6 dienoyl CoA + H2O | cytosol | - | k141_30_15 | -
3 hydroxyacyl CoA dehydratase  3 hydroxy  4Z  decenyl CoA | 3 Hydroxy 4Z decenoyl CoA <-> 2 trans 4 cis decadienoyl CoA + H2O | cytosol | - | k141_30_15 | -
2 4 dienoyl CoA reductase | 2 trans 4 cis decadienoyl CoA + H+ + NADPH -> Trans-Dec-2-enoyl-CoA + NADP+ | cytosol | - | k141_32_19 | -
Acyl CoA dehydrogenase  4 cis decenoyl CoA | 4 cis decenoyl CoA + FAD + 2 H+ <-> 2 trans 4 cis decadienoyl CoA + FADH2 | cytosol | - | - | -
Linoleoyl-CoA hydrolase (18:2(9Z,12Z)) | H2O + Linoleic coenzyme A -> CoA + H+ + Linoleic acid (all cis C18:2) n-6 | cytosol | 3.1.2.2 | k141_83_40 | -
Fatty acid  CoA ligase  tetradecenoate | ATP + CoA + Tetradecenoate (n-C14:1) -> AMP + Diphosphate + Tetradecenoyl-CoA (n-C14:1CoA) | cytosol | 6.2.1.3 | k141_24_7 or k141_46_20 or k141_59_8 or k141_60_25 or k141_72_61 | -
3 hydroxyacyl CoA dehydrogenase  3 oxo  7Z  tetradecenyl CoA | S 3 hydroxy 7Z tetradecenyl CoA + NAD+ -> 3 oxo 7Z tetradecenyl CoA + H+ + NADH | cytosol | - | k141_30_15 | -
Acetyl CoA C acyltransferase  cis dodedec 5 enoyl CoA  C121d5 | 3 oxo 7Z tetradecenyl CoA + CoA -> Acetyl-CoA + Cis dodedec 5 enoyl CoA | cytosol | - | - | -
Fatty acid synthase  n C80   lumped reaction | Acetyl-CoA + 8 H+ + 3 Malonyl CoA + 6 NADPH -> 3 CO2 + 4 CoA + 2 H2O + 6 NADP+ + Octanoate (n-C8:0) | cytosol | 2.3.1.85 | k141_77_9 or (k141_77_9 and k141_78_39) | -
Fatty acid synthase  n C100 | 3 H+ + Malonyl CoA + 2 NADPH + Octanoate (n-C8:0) -> CO2 + CoA + Decanoate (n-C10:0) + H2O + 2 NADP+ | cytosol | 2.3.1.85 | k141_77_9 or (k141_77_9 and k141_78_39) | -
Fatty acid synthase  n C120 | Decanoate (n-C10:0) + 3 H+ + Malonyl CoA + 2 NADPH -> CO2 + CoA + Dodecanoate (n-C12:0) + H2O + 2 NADP+ | cytosol | 2.3.1.85 | k141_77_9 or (k141_77_9 and k141_78_39) | -
Fatty acid synthase  n C140 | Dodecanoate (n-C12:0) + 3 H+ + Malonyl CoA + 2 NADPH -> CO2 + CoA + H2O + 2 NADP+ + Tetradecanoate (n-C14:0) | cytosol | 2.3.1.85 | k141_77_9 or (k141_77_9 and k141_78_39) | -
Fatty acid oxidation (tetradecanoate) | ATP + 7 CoA + 6 FAD + 6 H2O + 6 NAD+ + Tetradecanoate (n-C14:0) -> 7 Acetyl-CoA + AMP + 6 FADH2 + 6 H+ + 6 NADH + Diphosphate | cytosol | - | k141_30_15 | -
Fatty acid synthase  n C160 | 3 H+ + Malonyl CoA + 2 NADPH + Tetradecanoate (n-C14:0) -> CO2 + CoA + H2O + Hexadecanoate (n-C16:0) + 2 NADP+ | cytosol | 2.3.1.85 | k141_77_9 or (k141_77_9 and k141_78_39) | -
Fatty acid oxidation (n-C16:0) | ATP + 8 CoA + 7 FAD + 7 H2O + Hexadecanoate (n-C16:0) + 7 NAD+ -> 8 Acetyl-CoA + AMP + 7 FADH2 + 7 H+ + 7 NADH + Diphosphate | cytosol | - | k141_30_15 | -
Fatty acid synthase  n C180 | 3 H+ + Hexadecanoate (n-C16:0) + Malonyl CoA + 2 NADPH -> CO2 + CoA + H2O + 2 NADP+ + Octadecanoate (n-C18:0) | cytosol | 2.3.1.85 | k141_77_9 or (k141_77_9 and k141_78_39) | -
Fatty acid oxidation (octadecanoate) | ATP + 9 CoA + 8 FAD + 8 H2O + 8 NAD+ + Octadecanoate (n-C18:0) -> 9 Acetyl-CoA + AMP + 8 FADH2 + 8 H+ + 8 NADH + Diphosphate | cytosol | - | k141_30_15 | -
Fatty acid synthase  n C181 | 4 H+ + Hexadecanoate (n-C16:0) + Malonyl CoA + 3 NADPH + O2 -> CO2 + CoA + 3 H2O + 3 NADP+ + Octadecenoate (n-C18:1) | cytosol | - | k141_77_9 and k141_78_39 | -
FAO10 | ATP + 9 CoA + 7 FAD + 8 H2O + 8 NAD+ + Octadecenoate (n-C18:1) -> 9 Acetyl-CoA + AMP + 7 FADH2 + 8 H+ + 8 NADH + Diphosphate | cytosol | - | k141_30_15 | -
Fatty acid synthase  n C161 | 4 H+ + Malonyl CoA + 3 NADPH + O2 + Tetradecanoate (n-C14:0) -> CO2 + CoA + 3 H2O + Hexadecenoate (n-C16:1) + 3 NADP+ | cytosol | - | k141_77_9 and k141_78_39 | -
FAO11 | ATP + 8 CoA + 6 FAD + 7 H2O + Hexadecenoate (n-C16:1) + 7 NAD+ -> 8 Acetyl-CoA + AMP + 6 FADH2 + 7 H+ + 7 NADH + Diphosphate | cytosol | - | k141_30_15 | -
Long-Chain-Fatty-Acid Coenzyme A Ligase | ATP + CoA + Dodecanoate (n-C12:0) -> AMP + Dodecanoyl-CoA (n-C12:0CoA) + Diphosphate | cytosol | - | k141_24_7 or k141_46_20 or k141_59_8 or k141_60_25 or k141_72_61 | -
3 hydroxyacyl CoA dehydrogenase  3 oxo  5Z  dodedecenyl CoA | S 3 hydroxy 5Z dodedecenyl CoA + NAD+ -> 3 oxo 5Z dodedecenyl CoA + H+ + NADH | cytosol | - | k141_30_15 | -
Acetyl CoA C acyltransferase  cis dec 3 enoyl CoA  C101d3 | 3 oxo 5Z dodedecenyl CoA + CoA -> Acetyl-CoA + 1-decanoyl-CoA | cytosol | - | - | -
Decenyl coa cis trans isomerization  cis dec 3 enoyl CoA | 1-decanoyl-CoA -> Trans-Dec-2-enoyl-CoA + H+ | cytosol | - | k141_30_15 | -
3 hydroxyacyl CoA dehydrogenase  3 oxo  5Z  tetradecenyl CoA | 3-hydroxy-(5Z)-dodecenoyl-CoA + NAD+ -> 3 oxo 5Z tetradecenyl CoA + H+ + NADH | cytosol | - | k141_30_15 | -
3 hydroxyacyl CoA dehydrogenase  3 oxo  5Z 8Z  tetradec dienyl CoA | S 3 hydroxy 5Z 8Z tetradecedienyl CoA + NAD+ -> 3 oxo 5Z 8Z tetradec dienyl CoA + H+ + NADH | cytosol | - | k141_30_15 | -
Acetyl CoA C acyltransferase  cis cis dodedec 3 6 dienoyl CoA | 3 oxo 5Z 8Z tetradec dienyl CoA + CoA -> Acetyl-CoA + Cis cis dodedec 3 6 dienoyl CoA | cytosol | - | - | -
Cis trans isomerization  cis trans isomerization  3Z 6Z dodec dienoyl CoA | Cis cis dodedec 3 6 dienoyl CoA -> Trans cis dodedec 2 6 dienoyl CoA | cytosol | - | k141_30_15 | -
3 hydroxyacyl CoA dehydrogenase  3 oxo  6Z  dodedecenyl CoA | S 3 hydroxy 6Z dodedecenyl CoA + NAD+ -> 3 oxo 6Z dodedecenyl CoA + H+ + NADH | cytosol | - | k141_30_15 | -
Acetyl CoA C acyltransferase  4 cis decenoyl CoA | 3 oxo 6Z dodedecenyl CoA + CoA -> Acetyl-CoA + 4 cis decenoyl CoA | cytosol | - | - | -
3 hydroxyacyl CoA dehydrogenase  3 oxo  4Z  decenyl CoA | 3 Hydroxy 4Z decenoyl CoA + NAD+ -> 3 oxo 4Z decenoyl CoA + H+ + NADH | cytosol | - | k141_30_15 | -
Palmitoyl Coenzyme A Hydrolase | H2O + Vaccenyl coenzyme A -> CoA + H+ + Vaccenic acid | cytosol | - | k141_83_40 | -
Malonyl-CoA Decarboxylase cytoplasmic | H+ + Malonyl CoA -> Acetyl-CoA + CO2 | cytosol | 4.1.1.9 | k141_77_7 and k141_77_8 | -
PLCD | H2O + Phosphatidyl 1D myo inositol -> 1,2-Diacyl-sn-glycerol (dihexadecanoyl, n-C16:0) + H+ + 1D-myo-Inositol 1-phosphate | cytosol | - | - | -
Fatty acid CoA thioesterase  pentanoate | H2O + Pentanoyl-CoA -> CoA + H+ + Pentanoate | cytosol | - | k141_83_40 | -
Fatty acid  CoA ligase  pentanoate | ATP + CoA + Pentanoate -> AMP + Diphosphate + Pentanoyl-CoA | cytosol | - | - | -
Fatty acid CoA thioesterase  heptanoate | H2O + Heptanoyl-COA -> CoA + H+ + Heptanoate | cytosol | - | k141_83_40 | -
Acyl-CoA synthetase (7:0) | ATP + CoA + Heptanoate -> AMP + Heptanoyl-COA + Diphosphate | cytosol | - | k141_46_20 or k141_60_25 | -

Subsystem: Fatty Acid Metabolism